Generated from BioCyc Pathway/Genome Database (eriwitt/SBMLComp): jasmonic acid biosynthesis
Organism: an organism or community that the file does not name
5 reactions and 5 genes.
The model file names no subsystems; reactions are grouped by the subsystem or pathway that their identifiers have in BiGG, VMH, KEGG or MetaCyc, so a group may be only a fragment of its pathway.

1. RXN-10708, EC 3.1.2.20
   (+)-7-epi-jasmonoyl-CoA + H2O => H+ + (+)-7-epi-jasmonate + CoA  (CCO-CYTOSOL)
   Genes: (SFUM_RS14705) or (SFUM_RS06340)

2. RXN-745
   (+)-7-epi-jasmonate <=> (-)-jasmonate  (CCO-CYTOSOL)

3. RXN-10701, EC 2.3.1.16
   (+)-7-epi-jasmonoyl-CoA + acetyl-CoA <=> 3-oxo-2-(cis-2'-pentenyl)-cyclopentane-1-(3-oxobutanoyl)-CoA + CoA  (CCO-CYTOSOL)
   Genes: (SFUM_RS11785) or (SFUM_RS18500) or (SFUM_RS07285)

4. RXN-10700, EC 2.3.1.16
   3-oxo-2-(cis-2'-pentenyl)-cyclopentane-1-butanoyl-CoA + acetyl-CoA <=> 3-oxo-2-(cis-2'-pentenyl)-cyclopentane-1-(3-oxohexanoyl)-CoA + CoA  (CCO-CYTOSOL)
   Genes: (SFUM_RS11785) or (SFUM_RS18500) or (SFUM_RS07285)

5. RXN-10699, EC 2.3.1.16
   3-oxo-2-(cis-2'-pentenyl)-cyclopentane-1-hexanoyl-CoA + acetyl-CoA <=> 3-oxo-2-(cis-2'-pentenyl)-cyclopentane-1-(3-oxooctanoyl)-CoA + CoA  (CCO-CYTOSOL)
   Genes: (SFUM_RS11785) or (SFUM_RS18500) or (SFUM_RS07285)